Streptomycin biosynthesis in Acidilobus saccharovorans (strain DSM 16705 / VKM B-2471 / 345-15)
Subsystem of Path2Models BMID000000141245, a genome-scale metabolic model of Acidilobus saccharovorans (strain DSM 16705 / VKM B-2471 / 345-15). It holds 8 reactions and 16 genes.
The model assigns no subsystems; reactions are grouped by the KEGG pathway of their KEGG reaction, so a group may be only a fragment of its pathway. Arrows are two-way because the pipeline did not curate directions.

reaction | equation | compartment | EC | gene rule | PMID
MNXR2720_i: ATP:D-glucose 6-phosphotransferase | H(+) + beta-D-glucose 6-phosphate(2-) + ADP <-> ATP + D-glucopyranose | intracellular | 2.7.1.1, 2.7.1.2 | ASAC_RS04405 [ASAC_0878] | -
MNXR60386_i: 1D-myo-inositol-3-phosphate lyase (isomerizing) | beta-D-glucose 6-phosphate(2-) <-> 1D-myo-inositol 3-phosphate(2-) | intracellular | 5.5.1.4 | ASAC_RS02890 [ASAC_0565] or MetaCyc_GH9G_586_MONOMER | -
MNXR3546_i: 1D-myo-Inositol 3-phosphate phosphohydrolase | H2O + 1D-myo-inositol 3-phosphate(2-) <-> myo-inositol + phosphate | intracellular | 3.1.3.25 | ASAC_RS02490 [ASAC_0485] or MetaCyc_GH9G_505_MONOMER | -
MNXR19172_i: dTDP-6-deoxy-L-talose:NADP+ 4-oxidoreductase | H(+) + dTDP-4-dehydro-6-deoxy-L-mannose(2-) + NADPH <-> NADP(+) + dTDP-6-deoxy-beta-L-mannose | intracellular | 1.1.1.133, 1.1.1.134 | ASAC_RS03335 [ASAC_0659] or MetaCyc_GH9G_681_MONOMER | -
MNXR20325_i: dTDP-4-dehydro-6-deoxy-D-glucose 3,5-epimerase | dTDP-4-dehydro-6-deoxy-L-mannose(2-) <-> dTDP-4-dehydro-6-deoxy-alpha-D-glucose | intracellular | 5.1.3.13 | rfbC [ASAC_0658] or MetaCyc_GH9G_680_MONOMER | -
MNXR5009_i: dTDPglucose 4,6-hydro-lyase | H2O + dTDP-4-dehydro-6-deoxy-alpha-D-glucose <-> dTDP-alpha-D-glucose | intracellular | 4.2.1.46 | ASAC_RS03345 [ASAC_0661] or MetaCyc_GH9G_683_MONOMER | -
MNXR31449_i: dTTP:alpha-D-glucose-1-phosphate thymidylyltransferase | H(+) + diphosphate(3-) + dTDP-alpha-D-glucose <-> H(+) + dTTP(3-) + alpha-D-glucose 1-phosphate(2-) | intracellular | 2.7.7.24, 2.7.7.33 | ASAC_RS00525 [ASAC_0106] or ASAC_RS03340 [ASAC_0660] or MetaCyc_GH9G_682_MONOMER or MetaCyc_GH9G_108_MONOMER | -
MNXR53829_i: alpha-D-Glucose 1-phosphate 1,6-phosphomutase | beta-D-glucose 6-phosphate(2-) <-> alpha-D-glucose 1-phosphate(2-) | intracellular | 5.4.2.2, 5.4.2.5 | glmM [ASAC_0747] | -

Genes: ASAC_RS04405, ASAC_RS02490, MetaCyc_GH9G_505_MONOMER, ASAC_RS02890, MetaCyc_GH9G_586_MONOMER, ASAC_RS03335, MetaCyc_GH9G_681_MONOMER, rfbC, MetaCyc_GH9G_680_MONOMER, ASAC_RS03345, MetaCyc_GH9G_683_MONOMER, ASAC_RS00525, ASAC_RS03340, MetaCyc_GH9G_682_MONOMER, MetaCyc_GH9G_108_MONOMER, glmM